A KEGG organism pathway
Organism: Leopardus geoffroyi (Geoffroy's cat) (Eukaryotes > Animals > Mammals > Carnivora)
Projected from a reference pathway through KEGG orthologs, so not all of it need apply to this organism.

Reactions:
* Sulfate => Adenylyl sulfate. ATP + Sulfate <=> Diphosphate + Adenylyl sulfate (R00529, EC 2.7.7.4). Catalysed by 3'-phosphoadenosine 5'-phosphosulfate synthase: PAPSS2 (123577335), PAPSS1 (123594277).
* Adenylyl sulfate => 3'-Phosphoadenylyl sulfate. ATP + Adenylyl sulfate <=> ADP + 3'-Phosphoadenylyl sulfate (R00509, EC 2.7.1.25). Catalysed by 3'-phosphoadenosine 5'-phosphosulfate synthase: PAPSS2, PAPSS1.

The pathway described above: Sulfur cycle - Leopardus geoffroyi (Geoffroy's cat)
KEGG pathway lgf01320
Class: Pathway map

Sulfur is one of the six most common chemical elements CHNOPS that constitute living organisms. This map shows a biogeochemical cycle of sulfur compounds and how different microorganisms are responsible for chemical transformations under different environments including atmospheric, hydrospheric and lithospheric environments. Details of chemical reactions and responsible enzymes are shown in map00920 for Sulfur metabolism. Here chemical transformations are represented by KEGG modules, including sulfur reduction from elemental sulfur to hydrogen sulfide by sulfur-reducing bacteria and archaea, sulfide oxidation from hydrogen sulfide to elemental sulfur by sulfur-oxidizing phototrophs, sulfur oxidataion from thiosulfate to sulfate by sulfur-oxidizing chemotrophs, dissimilatory sulfate reduction by sulfate-reducing bacteria and archaea, and assimilatory sulfate reduction by both prokaryotes and eukaryotes excluding animals.
